Sphingoglycolipid metabolism in an organism or community that the file does not name
Subsystem of tarmodelspmobe2 (hongzhonglu/AlphaGEM), a genome-scale metabolic model of an organism or community that the file does not name. It holds 90 reactions and 5 genes.

1. IPC synthase (PI (1-16:0, 2-16:1) ceramide-1 (C24)), EC 2.-.-.-
   ceramide-1 (C24) [Golgi apparatus] + 1-phosphatidyl-1D-myo-inositol (1-16:0, 2-16:1) [gm] -> inositol-P-ceramide A (C24) [Golgi apparatus] + diglyceride (1-16:0, 2-16:1) [gm]
   Genes: O13994 and Q10142
   Evidence: PMID 18296751, 9092515

2. MIPC synthase, EC 2.-.-.-, 2.4.-.-
   GDP-alpha-D-mannose + inositol-P-ceramide A (C24) -> GDP + H+ + mannosylinositol phosphorylceramide A (C24)  (Golgi apparatus)
   Genes: (Q09875 and Q10323) or (Q09875 and Q9UT67)
   Evidence: PMID 12954640, 18296751
   Note: model.S(604,597) curated (PR #222)

3. IPC synthase (PI (1-16:1, 2-16:1) ceramide-1 (C24)), EC 2.-.-.-
   ceramide-1 (C24) [Golgi apparatus] + 1-phosphatidyl-1D-myo-inositol (1-16:1, 2-16:1) [gm] -> inositol-P-ceramide A (C24) [Golgi apparatus] + diglyceride (1-16:1, 2-16:1) [gm]
   Genes: O13994 and Q10142
   Evidence: PMID 18296751, 9092515

4. IPC synthase (PI (1-18:0, 2-16:1) ceramide-1 (C24)), EC 2.-.-.-
   ceramide-1 (C24) [Golgi apparatus] + 1-phosphatidyl-1D-myo-inositol (1-18:0, 2-16:1) [gm] -> inositol-P-ceramide A (C24) [Golgi apparatus] + diglyceride (1-18:0, 2-16:1) [gm]
   Genes: O13994 and Q10142
   Evidence: PMID 18296751, 9092515

5. IPC synthase (PI (1-18:1, 2-16:1) ceramide-1 (C24)), EC 2.-.-.-
   ceramide-1 (C24) [Golgi apparatus] + 1-phosphatidyl-1D-myo-inositol (1-18:1, 2-16:1) [gm] -> inositol-P-ceramide A (C24) [Golgi apparatus] + diglyceride (1-18:1, 2-16:1) [gm]
   Genes: O13994 and Q10142
   Evidence: PMID 18296751, 9092515

6. IPC synthase (PI (1-16:0, 2-18:1) ceramide-1 (C24)), EC 2.-.-.-
   ceramide-1 (C24) [Golgi apparatus] + 1-phosphatidyl-1D-myo-inositol (1-16:0, 2-18:1) [gm] -> inositol-P-ceramide A (C24) [Golgi apparatus] + diglyceride (1-16:0, 2-18:1) [gm]
   Genes: O13994 and Q10142
   Evidence: PMID 18296751, 9092515

7. IPC synthase (PI (1-16:1, 2-18:1) ceramide-1 (C24)), EC 2.-.-.-
   ceramide-1 (C24) [Golgi apparatus] + 1-phosphatidyl-1D-myo-inositol (1-16:1, 2-18:1) [gm] -> inositol-P-ceramide A (C24) [Golgi apparatus] + diglyceride (1-16:1, 2-18:1) [gm]
   Genes: O13994 and Q10142
   Evidence: PMID 18296751, 9092515

8. IPC synthase (PI (1-18:0, 2-18:1) ceramide-1 (C24)), EC 2.-.-.-
   ceramide-1 (C24) [Golgi apparatus] + 1-phosphatidyl-1D-myo-inositol (1-18:0, 2-18:1) [gm] -> inositol-P-ceramide A (C24) [Golgi apparatus] + diglyceride (1-18:0, 2-18:1) [gm]
   Genes: O13994 and Q10142
   Evidence: PMID 18296751, 9092515

9. IPC synthase (PI (1-18:1, 2-18:1) ceramide-1 (C24)), EC 2.-.-.-
   ceramide-1 (C24) [Golgi apparatus] + 1-phosphatidyl-1D-myo-inositol (1-18:1, 2-18:1) [gm] -> inositol-P-ceramide A (C24) [Golgi apparatus] + diglyceride (1-18:1, 2-18:1) [gm]
   Genes: O13994 and Q10142
   Evidence: PMID 18296751, 9092515

10. IPC synthase (PI (1-16:0, 2-16:1) ceramide-1 (C26)), EC 2.-.-.-
   ceramide-1 (C26) [Golgi apparatus] + 1-phosphatidyl-1D-myo-inositol (1-16:0, 2-16:1) [gm] -> inositol-P-ceramide A (C26) [Golgi apparatus] + diglyceride (1-16:0, 2-16:1) [gm]
   Genes: O13994 and Q10142
   Evidence: PMID 18296751, 9092515

11. MIPC synthase, EC 2.-.-.-, 2.4.-.-
   GDP-alpha-D-mannose + inositol-P-ceramide A (C26) -> GDP + H+ + mannosylinositol phosphorylceramide A (C26)  (Golgi apparatus)
   Genes: (Q09875 and Q10323) or (Q09875 and Q9UT67)
   Evidence: PMID 12954640, 18296751
   Note: model.S(604,598) curated (PR #222)

12. IPC synthase (PI (1-16:1, 2-16:1) ceramide-1 (C26)), EC 2.-.-.-
   ceramide-1 (C26) [Golgi apparatus] + 1-phosphatidyl-1D-myo-inositol (1-16:1, 2-16:1) [gm] -> inositol-P-ceramide A (C26) [Golgi apparatus] + diglyceride (1-16:1, 2-16:1) [gm]
   Genes: O13994 and Q10142
   Evidence: PMID 18296751, 9092515

13. IPC synthase (PI (1-18:0, 2-16:1) ceramide-1 (C26)), EC 2.-.-.-
   ceramide-1 (C26) [Golgi apparatus] + 1-phosphatidyl-1D-myo-inositol (1-18:0, 2-16:1) [gm] -> inositol-P-ceramide A (C26) [Golgi apparatus] + diglyceride (1-18:0, 2-16:1) [gm]
   Genes: O13994 and Q10142
   Evidence: PMID 18296751, 9092515

14. IPC synthase (PI (1-18:1, 2-16:1) ceramide-1 (C26)), EC 2.-.-.-
   ceramide-1 (C26) [Golgi apparatus] + 1-phosphatidyl-1D-myo-inositol (1-18:1, 2-16:1) [gm] -> inositol-P-ceramide A (C26) [Golgi apparatus] + diglyceride (1-18:1, 2-16:1) [gm]
   Genes: O13994 and Q10142
   Evidence: PMID 18296751, 9092515

15. IPC synthase (PI (1-16:0, 2-18:1) ceramide-1 (C26)), EC 2.-.-.-
   ceramide-1 (C26) [Golgi apparatus] + 1-phosphatidyl-1D-myo-inositol (1-16:0, 2-18:1) [gm] -> inositol-P-ceramide A (C26) [Golgi apparatus] + diglyceride (1-16:0, 2-18:1) [gm]
   Genes: O13994 and Q10142
   Evidence: PMID 18296751, 9092515

16. IPC synthase (PI (1-16:1, 2-18:1) ceramide-1 (C26)), EC 2.-.-.-
   ceramide-1 (C26) [Golgi apparatus] + 1-phosphatidyl-1D-myo-inositol (1-16:1, 2-18:1) [gm] -> inositol-P-ceramide A (C26) [Golgi apparatus] + diglyceride (1-16:1, 2-18:1) [gm]
   Genes: O13994 and Q10142
   Evidence: PMID 18296751, 9092515

17. IPC synthase (PI (1-18:0, 2-18:1) ceramide-1 (C26)), EC 2.-.-.-
   ceramide-1 (C26) [Golgi apparatus] + 1-phosphatidyl-1D-myo-inositol (1-18:0, 2-18:1) [gm] -> inositol-P-ceramide A (C26) [Golgi apparatus] + diglyceride (1-18:0, 2-18:1) [gm]
   Genes: O13994 and Q10142
   Evidence: PMID 18296751, 9092515

18. IPC synthase (PI (1-18:1, 2-18:1) ceramide-1 (C26)), EC 2.-.-.-
   ceramide-1 (C26) [Golgi apparatus] + 1-phosphatidyl-1D-myo-inositol (1-18:1, 2-18:1) [gm] -> inositol-P-ceramide A (C26) [Golgi apparatus] + diglyceride (1-18:1, 2-18:1) [gm]
   Genes: O13994 and Q10142
   Evidence: PMID 18296751, 9092515

19. IPC synthase (PI (1-16:0, 2-16:1) ceramide-2' (C24)), EC 2.-.-.-
   ceramide-2' (C24) [Golgi apparatus] + 1-phosphatidyl-1D-myo-inositol (1-16:0, 2-16:1) [gm] -> inositol-P-ceramide B' (C24) [Golgi apparatus] + diglyceride (1-16:0, 2-16:1) [gm]
   Genes: O13994 and Q10142
   Evidence: PMID 18296751, 9092515

20. MIPC synthase, EC 2.-.-.-, 2.4.-.-
   GDP-alpha-D-mannose + inositol-P-ceramide B' (C24) -> GDP + H+ + mannosylinositol phosphorylceramide B' (C24)  (Golgi apparatus)
   Genes: (Q09875 and Q10323) or (Q09875 and Q9UT67)
   Evidence: PMID 12954640, 18296751
   Note: model.S(604,599) curated (PR #222)

21. IPC synthase (PI (1-16:1, 2-16:1) ceramide-2' (C24)), EC 2.-.-.-
   ceramide-2' (C24) [Golgi apparatus] + 1-phosphatidyl-1D-myo-inositol (1-16:1, 2-16:1) [gm] -> inositol-P-ceramide B' (C24) [Golgi apparatus] + diglyceride (1-16:1, 2-16:1) [gm]
   Genes: O13994 and Q10142
   Evidence: PMID 18296751, 9092515

22. IPC synthase (PI (1-18:0, 2-16:1) ceramide-2' (C24)), EC 2.-.-.-
   ceramide-2' (C24) [Golgi apparatus] + 1-phosphatidyl-1D-myo-inositol (1-18:0, 2-16:1) [gm] -> inositol-P-ceramide B' (C24) [Golgi apparatus] + diglyceride (1-18:0, 2-16:1) [gm]
   Genes: O13994 and Q10142
   Evidence: PMID 18296751, 9092515

23. IPC synthase (PI (1-18:1, 2-16:1) ceramide-2' (C24)), EC 2.-.-.-
   ceramide-2' (C24) [Golgi apparatus] + 1-phosphatidyl-1D-myo-inositol (1-18:1, 2-16:1) [gm] -> inositol-P-ceramide B' (C24) [Golgi apparatus] + diglyceride (1-18:1, 2-16:1) [gm]
   Genes: O13994 and Q10142
   Evidence: PMID 18296751, 9092515

24. IPC synthase (PI (1-16:0, 2-18:1) ceramide-2' (C24)), EC 2.-.-.-
   ceramide-2' (C24) [Golgi apparatus] + 1-phosphatidyl-1D-myo-inositol (1-16:0, 2-18:1) [gm] -> inositol-P-ceramide B' (C24) [Golgi apparatus] + diglyceride (1-16:0, 2-18:1) [gm]
   Genes: O13994 and Q10142
   Evidence: PMID 18296751, 9092515

25. IPC synthase (PI (1-16:1, 2-18:1) ceramide-2' (C24)), EC 2.-.-.-
   ceramide-2' (C24) [Golgi apparatus] + 1-phosphatidyl-1D-myo-inositol (1-16:1, 2-18:1) [gm] -> inositol-P-ceramide B' (C24) [Golgi apparatus] + diglyceride (1-16:1, 2-18:1) [gm]
   Genes: O13994 and Q10142
   Evidence: PMID 18296751, 9092515

26. IPC synthase (PI (1-18:0, 2-18:1) ceramide-2' (C24)), EC 2.-.-.-
   ceramide-2' (C24) [Golgi apparatus] + 1-phosphatidyl-1D-myo-inositol (1-18:0, 2-18:1) [gm] -> inositol-P-ceramide B' (C24) [Golgi apparatus] + diglyceride (1-18:0, 2-18:1) [gm]
   Genes: O13994 and Q10142
   Evidence: PMID 18296751, 9092515

27. IPC synthase (PI (1-18:1, 2-18:1) ceramide-2' (C24)), EC 2.-.-.-
   ceramide-2' (C24) [Golgi apparatus] + 1-phosphatidyl-1D-myo-inositol (1-18:1, 2-18:1) [gm] -> inositol-P-ceramide B' (C24) [Golgi apparatus] + diglyceride (1-18:1, 2-18:1) [gm]
   Genes: O13994 and Q10142
   Evidence: PMID 18296751, 9092515

28. IPC synthase (PI (1-16:0, 2-16:1) ceramide-2' (C26)), EC 2.-.-.-
   ceramide-2' (C26) [Golgi apparatus] + 1-phosphatidyl-1D-myo-inositol (1-16:0, 2-16:1) [gm] -> inositol-P-ceramide B' (C26) [Golgi apparatus] + diglyceride (1-16:0, 2-16:1) [gm]
   Genes: O13994 and Q10142
   Evidence: PMID 18296751, 9092515

29. MIPC synthase, EC 2.-.-.-, 2.4.-.-
   GDP-alpha-D-mannose + inositol-P-ceramide B' (C26) -> GDP + H+ + mannosylinositol phosphorylceramide B' (C26)  (Golgi apparatus)
   Genes: (Q09875 and Q10323) or (Q09875 and Q9UT67)
   Evidence: PMID 12954640, 18296751
   Note: model.S(604,600) curated (PR #222)

30. IPC synthase (PI (1-16:1, 2-16:1) ceramide-2' (C26)), EC 2.-.-.-
   ceramide-2' (C26) [Golgi apparatus] + 1-phosphatidyl-1D-myo-inositol (1-16:1, 2-16:1) [gm] -> inositol-P-ceramide B' (C26) [Golgi apparatus] + diglyceride (1-16:1, 2-16:1) [gm]
   Genes: O13994 and Q10142
   Evidence: PMID 18296751, 9092515

31. IPC synthase (PI (1-18:0, 2-16:1) ceramide-2' (C26)), EC 2.-.-.-
   ceramide-2' (C26) [Golgi apparatus] + 1-phosphatidyl-1D-myo-inositol (1-18:0, 2-16:1) [gm] -> inositol-P-ceramide B' (C26) [Golgi apparatus] + diglyceride (1-18:0, 2-16:1) [gm]
   Genes: O13994 and Q10142
   Evidence: PMID 18296751, 9092515

32. IPC synthase (PI (1-18:1, 2-16:1) ceramide-2' (C26)), EC 2.-.-.-
   ceramide-2' (C26) [Golgi apparatus] + 1-phosphatidyl-1D-myo-inositol (1-18:1, 2-16:1) [gm] -> inositol-P-ceramide B' (C26) [Golgi apparatus] + diglyceride (1-18:1, 2-16:1) [gm]
   Genes: O13994 and Q10142
   Evidence: PMID 18296751, 9092515

33. IPC synthase (PI (1-16:0, 2-18:1) ceramide-2' (C26)), EC 2.-.-.-
   ceramide-2' (C26) [Golgi apparatus] + 1-phosphatidyl-1D-myo-inositol (1-16:0, 2-18:1) [gm] -> inositol-P-ceramide B' (C26) [Golgi apparatus] + diglyceride (1-16:0, 2-18:1) [gm]
   Genes: O13994 and Q10142
   Evidence: PMID 18296751, 9092515

34. IPC synthase (PI (1-16:1, 2-18:1) ceramide-2' (C26)), EC 2.-.-.-
   ceramide-2' (C26) [Golgi apparatus] + 1-phosphatidyl-1D-myo-inositol (1-16:1, 2-18:1) [gm] -> inositol-P-ceramide B' (C26) [Golgi apparatus] + diglyceride (1-16:1, 2-18:1) [gm]
   Genes: O13994 and Q10142
   Evidence: PMID 18296751, 9092515

35. IPC synthase (PI (1-18:0, 2-18:1) ceramide-2' (C26)), EC 2.-.-.-
   ceramide-2' (C26) [Golgi apparatus] + 1-phosphatidyl-1D-myo-inositol (1-18:0, 2-18:1) [gm] -> inositol-P-ceramide B' (C26) [Golgi apparatus] + diglyceride (1-18:0, 2-18:1) [gm]
   Genes: O13994 and Q10142
   Evidence: PMID 18296751, 9092515

36. IPC synthase (PI (1-18:1, 2-18:1) ceramide-2' (C26)), EC 2.-.-.-
   ceramide-2' (C26) [Golgi apparatus] + 1-phosphatidyl-1D-myo-inositol (1-18:1, 2-18:1) [gm] -> inositol-P-ceramide B' (C26) [Golgi apparatus] + diglyceride (1-18:1, 2-18:1) [gm]
   Genes: O13994 and Q10142
   Evidence: PMID 18296751, 9092515

37. IPC synthase (PI (1-16:0, 2-16:1) ceramide-2 (C24)), EC 2.-.-.-
   ceramide-2 (C24) [Golgi apparatus] + 1-phosphatidyl-1D-myo-inositol (1-16:0, 2-16:1) [gm] -> inositol-P-ceramide B (C24) [Golgi apparatus] + diglyceride (1-16:0, 2-16:1) [gm]
   Genes: O13994 and Q10142
   Evidence: PMID 18296751, 9092515

38. MIPC synthase, EC 2.-.-.-, 2.4.-.-
   GDP-alpha-D-mannose + inositol-P-ceramide B (C24) -> GDP + H+ + mannosylinositol phosphorylceramide B (C24)  (Golgi apparatus)
   Genes: (Q09875 and Q10323) or (Q09875 and Q9UT67)
   Evidence: PMID 12954640, 18296751
   Note: model.S(604,601) curated (PR #222)

39. IPC synthase (PI (1-16:1, 2-16:1) ceramide-2 (C24)), EC 2.-.-.-
   ceramide-2 (C24) [Golgi apparatus] + 1-phosphatidyl-1D-myo-inositol (1-16:1, 2-16:1) [gm] -> inositol-P-ceramide B (C24) [Golgi apparatus] + diglyceride (1-16:1, 2-16:1) [gm]
   Genes: O13994 and Q10142
   Evidence: PMID 18296751, 9092515

40. IPC synthase (PI (1-18:0, 2-16:1) ceramide-2 (C24)), EC 2.-.-.-
   ceramide-2 (C24) [Golgi apparatus] + 1-phosphatidyl-1D-myo-inositol (1-18:0, 2-16:1) [gm] -> inositol-P-ceramide B (C24) [Golgi apparatus] + diglyceride (1-18:0, 2-16:1) [gm]
   Genes: O13994 and Q10142
   Evidence: PMID 18296751, 9092515

41. IPC synthase (PI (1-18:1, 2-16:1) ceramide-2 (C24)), EC 2.-.-.-
   ceramide-2 (C24) [Golgi apparatus] + 1-phosphatidyl-1D-myo-inositol (1-18:1, 2-16:1) [gm] -> inositol-P-ceramide B (C24) [Golgi apparatus] + diglyceride (1-18:1, 2-16:1) [gm]
   Genes: O13994 and Q10142
   Evidence: PMID 18296751, 9092515

42. IPC synthase (PI (1-16:0, 2-18:1) ceramide-2 (C24)), EC 2.-.-.-
   ceramide-2 (C24) [Golgi apparatus] + 1-phosphatidyl-1D-myo-inositol (1-16:0, 2-18:1) [gm] -> inositol-P-ceramide B (C24) [Golgi apparatus] + diglyceride (1-16:0, 2-18:1) [gm]
   Genes: O13994 and Q10142
   Evidence: PMID 18296751, 9092515

43. IPC synthase (PI (1-16:1, 2-18:1) ceramide-2 (C24)), EC 2.-.-.-
   ceramide-2 (C24) [Golgi apparatus] + 1-phosphatidyl-1D-myo-inositol (1-16:1, 2-18:1) [gm] -> inositol-P-ceramide B (C24) [Golgi apparatus] + diglyceride (1-16:1, 2-18:1) [gm]
   Genes: O13994 and Q10142
   Evidence: PMID 18296751, 9092515

44. IPC synthase (PI (1-18:0, 2-18:1) ceramide-2 (C24)), EC 2.-.-.-
   ceramide-2 (C24) [Golgi apparatus] + 1-phosphatidyl-1D-myo-inositol (1-18:0, 2-18:1) [gm] -> inositol-P-ceramide B (C24) [Golgi apparatus] + diglyceride (1-18:0, 2-18:1) [gm]
   Genes: O13994 and Q10142
   Evidence: PMID 18296751, 9092515

45. IPC synthase (PI (1-18:1, 2-18:1) ceramide-2 (C24)), EC 2.-.-.-
   ceramide-2 (C24) [Golgi apparatus] + 1-phosphatidyl-1D-myo-inositol (1-18:1, 2-18:1) [gm] -> inositol-P-ceramide B (C24) [Golgi apparatus] + diglyceride (1-18:1, 2-18:1) [gm]
   Genes: O13994 and Q10142
   Evidence: PMID 18296751, 9092515

46. IPC synthase (PI (1-16:0, 2-16:1) ceramide-2 (C26)), EC 2.-.-.-
   ceramide-2 (C26) [Golgi apparatus] + 1-phosphatidyl-1D-myo-inositol (1-16:0, 2-16:1) [gm] -> inositol-P-ceramide B (C26) [Golgi apparatus] + diglyceride (1-16:0, 2-16:1) [gm]
   Genes: O13994 and Q10142
   Evidence: PMID 18296751, 9092515

47. MIPC synthase, EC 2.-.-.-, 2.4.-.-
   GDP-alpha-D-mannose + inositol-P-ceramide B (C26) -> GDP + H+ + mannosylinositol phosphorylceramide B (C26)  (Golgi apparatus)
   Genes: (Q09875 and Q10323) or (Q09875 and Q9UT67)
   Evidence: PMID 12954640, 18296751
   Note: model.S(604,602) curated (PR #222)

48. IPC synthase (PI (1-16:1, 2-16:1) ceramide-2 (C26)), EC 2.-.-.-
   ceramide-2 (C26) [Golgi apparatus] + 1-phosphatidyl-1D-myo-inositol (1-16:1, 2-16:1) [gm] -> inositol-P-ceramide B (C26) [Golgi apparatus] + diglyceride (1-16:1, 2-16:1) [gm]
   Genes: O13994 and Q10142
   Evidence: PMID 18296751, 9092515

49. IPC synthase (PI (1-18:0, 2-16:1) ceramide-2 (C26)), EC 2.-.-.-
   ceramide-2 (C26) [Golgi apparatus] + 1-phosphatidyl-1D-myo-inositol (1-18:0, 2-16:1) [gm] -> inositol-P-ceramide B (C26) [Golgi apparatus] + diglyceride (1-18:0, 2-16:1) [gm]
   Genes: O13994 and Q10142
   Evidence: PMID 18296751, 9092515

50. IPC synthase (PI (1-18:1, 2-16:1) ceramide-2 (C26)), EC 2.-.-.-
   ceramide-2 (C26) [Golgi apparatus] + 1-phosphatidyl-1D-myo-inositol (1-18:1, 2-16:1) [gm] -> inositol-P-ceramide B (C26) [Golgi apparatus] + diglyceride (1-18:1, 2-16:1) [gm]
   Genes: O13994 and Q10142
   Evidence: PMID 18296751, 9092515

51. IPC synthase (PI (1-16:0, 2-18:1) ceramide-2 (C26)), EC 2.-.-.-
   ceramide-2 (C26) [Golgi apparatus] + 1-phosphatidyl-1D-myo-inositol (1-16:0, 2-18:1) [gm] -> inositol-P-ceramide B (C26) [Golgi apparatus] + diglyceride (1-16:0, 2-18:1) [gm]
   Genes: O13994 and Q10142
   Evidence: PMID 18296751, 9092515

52. IPC synthase (PI (1-16:1, 2-18:1) ceramide-2 (C26)), EC 2.-.-.-
   ceramide-2 (C26) [Golgi apparatus] + 1-phosphatidyl-1D-myo-inositol (1-16:1, 2-18:1) [gm] -> inositol-P-ceramide B (C26) [Golgi apparatus] + diglyceride (1-16:1, 2-18:1) [gm]
   Genes: O13994 and Q10142
   Evidence: PMID 18296751, 9092515

53. IPC synthase (PI (1-18:0, 2-18:1) ceramide-2 (C26)), EC 2.-.-.-
   ceramide-2 (C26) [Golgi apparatus] + 1-phosphatidyl-1D-myo-inositol (1-18:0, 2-18:1) [gm] -> inositol-P-ceramide B (C26) [Golgi apparatus] + diglyceride (1-18:0, 2-18:1) [gm]
   Genes: O13994 and Q10142
   Evidence: PMID 18296751, 9092515

54. IPC synthase (PI (1-18:1, 2-18:1) ceramide-2 (C26)), EC 2.-.-.-
   ceramide-2 (C26) [Golgi apparatus] + 1-phosphatidyl-1D-myo-inositol (1-18:1, 2-18:1) [gm] -> inositol-P-ceramide B (C26) [Golgi apparatus] + diglyceride (1-18:1, 2-18:1) [gm]
   Genes: O13994 and Q10142
   Evidence: PMID 18296751, 9092515

55. IPC synthase (PI (1-16:0, 2-16:1) ceramide-3 (C24)), EC 2.-.-.-
   ceramide-3 (C24) [Golgi apparatus] + 1-phosphatidyl-1D-myo-inositol (1-16:0, 2-16:1) [gm] -> inositol-P-ceramide C (C24) [Golgi apparatus] + diglyceride (1-16:0, 2-16:1) [gm]
   Genes: O13994 and Q10142
   Evidence: PMID 18296751, 9092515

56. MIPC synthase, EC 2.-.-.-, 2.4.-.-
   GDP-alpha-D-mannose + inositol-P-ceramide C (C24) -> GDP + H+ + mannosylinositol phosphorylceramide C (C24)  (Golgi apparatus)
   Genes: (Q09875 and Q10323) or (Q09875 and Q9UT67)
   Evidence: PMID 12954640, 18296751
   Note: model.S(604,603) curated (PR #222)

57. IPC synthase (PI (1-16:1, 2-16:1) ceramide-3 (C24)), EC 2.-.-.-
   ceramide-3 (C24) [Golgi apparatus] + 1-phosphatidyl-1D-myo-inositol (1-16:1, 2-16:1) [gm] -> inositol-P-ceramide C (C24) [Golgi apparatus] + diglyceride (1-16:1, 2-16:1) [gm]
   Genes: O13994 and Q10142
   Evidence: PMID 18296751, 9092515

58. IPC synthase (PI (1-18:0, 2-16:1) ceramide-3 (C24)), EC 2.-.-.-
   ceramide-3 (C24) [Golgi apparatus] + 1-phosphatidyl-1D-myo-inositol (1-18:0, 2-16:1) [gm] -> inositol-P-ceramide C (C24) [Golgi apparatus] + diglyceride (1-18:0, 2-16:1) [gm]
   Genes: O13994 and Q10142
   Evidence: PMID 18296751, 9092515

59. IPC synthase (PI (1-18:1, 2-16:1) ceramide-3 (C24)), EC 2.-.-.-
   ceramide-3 (C24) [Golgi apparatus] + 1-phosphatidyl-1D-myo-inositol (1-18:1, 2-16:1) [gm] -> inositol-P-ceramide C (C24) [Golgi apparatus] + diglyceride (1-18:1, 2-16:1) [gm]
   Genes: O13994 and Q10142
   Evidence: PMID 18296751, 9092515

60. IPC synthase (PI (1-16:0, 2-18:1) ceramide-3 (C24)), EC 2.-.-.-
   ceramide-3 (C24) [Golgi apparatus] + 1-phosphatidyl-1D-myo-inositol (1-16:0, 2-18:1) [gm] -> inositol-P-ceramide C (C24) [Golgi apparatus] + diglyceride (1-16:0, 2-18:1) [gm]
   Genes: O13994 and Q10142
   Evidence: PMID 18296751, 9092515

61. IPC synthase (PI (1-16:1, 2-18:1) ceramide-3 (C24)), EC 2.-.-.-
   ceramide-3 (C24) [Golgi apparatus] + 1-phosphatidyl-1D-myo-inositol (1-16:1, 2-18:1) [gm] -> inositol-P-ceramide C (C24) [Golgi apparatus] + diglyceride (1-16:1, 2-18:1) [gm]
   Genes: O13994 and Q10142
   Evidence: PMID 18296751, 9092515

62. IPC synthase (PI (1-18:0, 2-18:1) ceramide-3 (C24)), EC 2.-.-.-
   ceramide-3 (C24) [Golgi apparatus] + 1-phosphatidyl-1D-myo-inositol (1-18:0, 2-18:1) [gm] -> inositol-P-ceramide C (C24) [Golgi apparatus] + diglyceride (1-18:0, 2-18:1) [gm]
   Genes: O13994 and Q10142
   Evidence: PMID 18296751, 9092515

63. IPC synthase (PI (1-18:1, 2-18:1) ceramide-3 (C24)), EC 2.-.-.-
   ceramide-3 (C24) [Golgi apparatus] + 1-phosphatidyl-1D-myo-inositol (1-18:1, 2-18:1) [gm] -> inositol-P-ceramide C (C24) [Golgi apparatus] + diglyceride (1-18:1, 2-18:1) [gm]
   Genes: O13994 and Q10142
   Evidence: PMID 18296751, 9092515

64. IPC synthase (PI (1-16:0, 2-16:1) ceramide-3 (C26)), EC 2.-.-.-
   ceramide-3 (C26) [Golgi apparatus] + 1-phosphatidyl-1D-myo-inositol (1-16:0, 2-16:1) [gm] -> inositol-P-ceramide C (C26) [Golgi apparatus] + diglyceride (1-16:0, 2-16:1) [gm]
   Genes: O13994 and Q10142
   Evidence: PMID 18296751, 9092515

65. MIPC synthase, EC 2.-.-.-, 2.4.-.-
   GDP-alpha-D-mannose + inositol-P-ceramide C (C26) -> GDP + H+ + mannosylinositol phosphorylceramide C (C26)  (Golgi apparatus)
   Genes: (Q09875 and Q10323) or (Q09875 and Q9UT67)
   Evidence: PMID 12954640, 18296751
   Note: model.S(604,604) curated (PR #222)

66. IPC synthase (PI (1-16:1, 2-16:1) ceramide-3 (C26)), EC 2.-.-.-
   ceramide-3 (C26) [Golgi apparatus] + 1-phosphatidyl-1D-myo-inositol (1-16:1, 2-16:1) [gm] -> inositol-P-ceramide C (C26) [Golgi apparatus] + diglyceride (1-16:1, 2-16:1) [gm]
   Genes: O13994 and Q10142
   Evidence: PMID 18296751, 9092515

67. IPC synthase (PI (1-18:0, 2-16:1) ceramide-3 (C26)), EC 2.-.-.-
   ceramide-3 (C26) [Golgi apparatus] + 1-phosphatidyl-1D-myo-inositol (1-18:0, 2-16:1) [gm] -> inositol-P-ceramide C (C26) [Golgi apparatus] + diglyceride (1-18:0, 2-16:1) [gm]
   Genes: O13994 and Q10142
   Evidence: PMID 18296751, 9092515

68. IPC synthase (PI (1-18:1, 2-16:1) ceramide-3 (C26)), EC 2.-.-.-
   ceramide-3 (C26) [Golgi apparatus] + 1-phosphatidyl-1D-myo-inositol (1-18:1, 2-16:1) [gm] -> inositol-P-ceramide C (C26) [Golgi apparatus] + diglyceride (1-18:1, 2-16:1) [gm]
   Genes: O13994 and Q10142
   Evidence: PMID 18296751, 9092515

69. IPC synthase (PI (1-16:0, 2-18:1) ceramide-3 (C26)), EC 2.-.-.-
   ceramide-3 (C26) [Golgi apparatus] + 1-phosphatidyl-1D-myo-inositol (1-16:0, 2-18:1) [gm] -> inositol-P-ceramide C (C26) [Golgi apparatus] + diglyceride (1-16:0, 2-18:1) [gm]
   Genes: O13994 and Q10142
   Evidence: PMID 18296751, 9092515

70. IPC synthase (PI (1-16:1, 2-18:1) ceramide-3 (C26)), EC 2.-.-.-
   ceramide-3 (C26) [Golgi apparatus] + 1-phosphatidyl-1D-myo-inositol (1-16:1, 2-18:1) [gm] -> inositol-P-ceramide C (C26) [Golgi apparatus] + diglyceride (1-16:1, 2-18:1) [gm]
   Genes: O13994 and Q10142
   Evidence: PMID 18296751, 9092515

71. IPC synthase (PI (1-18:0, 2-18:1) ceramide-3 (C26)), EC 2.-.-.-
   ceramide-3 (C26) [Golgi apparatus] + 1-phosphatidyl-1D-myo-inositol (1-18:0, 2-18:1) [gm] -> inositol-P-ceramide C (C26) [Golgi apparatus] + diglyceride (1-18:0, 2-18:1) [gm]
   Genes: O13994 and Q10142
   Evidence: PMID 18296751, 9092515

72. IPC synthase (PI (1-18:1, 2-18:1) ceramide-3 (C26)), EC 2.-.-.-
   ceramide-3 (C26) [Golgi apparatus] + 1-phosphatidyl-1D-myo-inositol (1-18:1, 2-18:1) [gm] -> inositol-P-ceramide C (C26) [Golgi apparatus] + diglyceride (1-18:1, 2-18:1) [gm]
   Genes: O13994 and Q10142
   Evidence: PMID 18296751, 9092515

73. IPC synthase (PI (1-16:0, 2-16:1) ceramide-4 (C24)), EC 2.-.-.-
   ceramide-4 (C24) [Golgi apparatus] + 1-phosphatidyl-1D-myo-inositol (1-16:0, 2-16:1) [gm] -> inositol-P-ceramide D (C24) [Golgi apparatus] + diglyceride (1-16:0, 2-16:1) [gm]
   Genes: O13994 and Q10142
   Evidence: PMID 18296751, 9092515

74. MIPC synthase, EC 2.-.-.-, 2.4.-.-
   GDP-alpha-D-mannose + inositol-P-ceramide D (C24) -> GDP + H+ + mannosylinositol phosphorylceramide D (C24)  (Golgi apparatus)
   Genes: (Q09875 and Q10323) or (Q09875 and Q9UT67)
   Evidence: PMID 12954640, 18296751
   Note: model.S(604,605) curated (PR #222)

75. IPC synthase (PI (1-16:1, 2-16:1) ceramide-4 (C24)), EC 2.-.-.-
   ceramide-4 (C24) [Golgi apparatus] + 1-phosphatidyl-1D-myo-inositol (1-16:1, 2-16:1) [gm] -> inositol-P-ceramide D (C24) [Golgi apparatus] + diglyceride (1-16:1, 2-16:1) [gm]
   Genes: O13994 and Q10142
   Evidence: PMID 18296751, 9092515

76. IPC synthase (PI (1-18:0, 2-16:1) ceramide-4 (C24)), EC 2.-.-.-
   ceramide-4 (C24) [Golgi apparatus] + 1-phosphatidyl-1D-myo-inositol (1-18:0, 2-16:1) [gm] -> inositol-P-ceramide D (C24) [Golgi apparatus] + diglyceride (1-18:0, 2-16:1) [gm]
   Genes: O13994 and Q10142
   Evidence: PMID 18296751, 9092515

77. IPC synthase (PI (1-18:1, 2-16:1) ceramide-4 (C24)), EC 2.-.-.-
   ceramide-4 (C24) [Golgi apparatus] + 1-phosphatidyl-1D-myo-inositol (1-18:1, 2-16:1) [gm] -> inositol-P-ceramide D (C24) [Golgi apparatus] + diglyceride (1-18:1, 2-16:1) [gm]
   Genes: O13994 and Q10142
   Evidence: PMID 18296751, 9092515

78. IPC synthase (PI (1-16:0, 2-18:1) ceramide-4 (C24)), EC 2.-.-.-
   ceramide-4 (C24) [Golgi apparatus] + 1-phosphatidyl-1D-myo-inositol (1-16:0, 2-18:1) [gm] -> inositol-P-ceramide D (C24) [Golgi apparatus] + diglyceride (1-16:0, 2-18:1) [gm]
   Genes: O13994 and Q10142
   Evidence: PMID 18296751, 9092515

79. IPC synthase (PI (1-16:1, 2-18:1) ceramide-4 (C24)), EC 2.-.-.-
   ceramide-4 (C24) [Golgi apparatus] + 1-phosphatidyl-1D-myo-inositol (1-16:1, 2-18:1) [gm] -> inositol-P-ceramide D (C24) [Golgi apparatus] + diglyceride (1-16:1, 2-18:1) [gm]
   Genes: O13994 and Q10142
   Evidence: PMID 18296751, 9092515

80. IPC synthase (PI (1-18:0, 2-18:1) ceramide-4 (C24)), EC 2.-.-.-
   ceramide-4 (C24) [Golgi apparatus] + 1-phosphatidyl-1D-myo-inositol (1-18:0, 2-18:1) [gm] -> inositol-P-ceramide D (C24) [Golgi apparatus] + diglyceride (1-18:0, 2-18:1) [gm]
   Genes: O13994 and Q10142
   Evidence: PMID 18296751, 9092515

81. IPC synthase (PI (1-18:1, 2-18:1) ceramide-4 (C24)), EC 2.-.-.-
   ceramide-4 (C24) [Golgi apparatus] + 1-phosphatidyl-1D-myo-inositol (1-18:1, 2-18:1) [gm] -> inositol-P-ceramide D (C24) [Golgi apparatus] + diglyceride (1-18:1, 2-18:1) [gm]
   Genes: O13994 and Q10142
   Evidence: PMID 18296751, 9092515

82. IPC synthase (PI (1-16:0, 2-16:1) ceramide-4 (C26)), EC 2.-.-.-
   ceramide-4 (C26) [Golgi apparatus] + 1-phosphatidyl-1D-myo-inositol (1-16:0, 2-16:1) [gm] -> inositol-P-ceramide D (C26) [Golgi apparatus] + diglyceride (1-16:0, 2-16:1) [gm]
   Genes: O13994 and Q10142
   Evidence: PMID 18296751, 9092515

83. MIPC synthase, EC 2.-.-.-, 2.4.-.-
   GDP-alpha-D-mannose + inositol-P-ceramide D (C26) -> GDP + H+ + mannosylinositol phosphorylceramide D (C26)  (Golgi apparatus)
   Genes: (Q09875 and Q10323) or (Q09875 and Q9UT67)
   Evidence: PMID 12954640, 18296751
   Note: model.S(604,606) curated (PR #222)

84. IPC synthase (PI (1-16:1, 2-16:1) ceramide-4 (C26)), EC 2.-.-.-
   ceramide-4 (C26) [Golgi apparatus] + 1-phosphatidyl-1D-myo-inositol (1-16:1, 2-16:1) [gm] -> inositol-P-ceramide D (C26) [Golgi apparatus] + diglyceride (1-16:1, 2-16:1) [gm]
   Genes: O13994 and Q10142
   Evidence: PMID 18296751, 9092515

85. IPC synthase (PI (1-18:0, 2-16:1) ceramide-4 (C26)), EC 2.-.-.-
   ceramide-4 (C26) [Golgi apparatus] + 1-phosphatidyl-1D-myo-inositol (1-18:0, 2-16:1) [gm] -> inositol-P-ceramide D (C26) [Golgi apparatus] + diglyceride (1-18:0, 2-16:1) [gm]
   Genes: O13994 and Q10142
   Evidence: PMID 18296751, 9092515

86. IPC synthase (PI (1-18:1, 2-16:1) ceramide-4 (C26)), EC 2.-.-.-
   ceramide-4 (C26) [Golgi apparatus] + 1-phosphatidyl-1D-myo-inositol (1-18:1, 2-16:1) [gm] -> inositol-P-ceramide D (C26) [Golgi apparatus] + diglyceride (1-18:1, 2-16:1) [gm]
   Genes: O13994 and Q10142
   Evidence: PMID 18296751, 9092515

87. IPC synthase (PI (1-16:0, 2-18:1) ceramide-4 (C26)), EC 2.-.-.-
   ceramide-4 (C26) [Golgi apparatus] + 1-phosphatidyl-1D-myo-inositol (1-16:0, 2-18:1) [gm] -> inositol-P-ceramide D (C26) [Golgi apparatus] + diglyceride (1-16:0, 2-18:1) [gm]
   Genes: O13994 and Q10142
   Evidence: PMID 18296751, 9092515

88. IPC synthase (PI (1-16:1, 2-18:1) ceramide-4 (C26)), EC 2.-.-.-
   ceramide-4 (C26) [Golgi apparatus] + 1-phosphatidyl-1D-myo-inositol (1-16:1, 2-18:1) [gm] -> inositol-P-ceramide D (C26) [Golgi apparatus] + diglyceride (1-16:1, 2-18:1) [gm]
   Genes: O13994 and Q10142
   Evidence: PMID 18296751, 9092515

89. IPC synthase (PI (1-18:0, 2-18:1) ceramide-4 (C26)), EC 2.-.-.-
   ceramide-4 (C26) [Golgi apparatus] + 1-phosphatidyl-1D-myo-inositol (1-18:0, 2-18:1) [gm] -> inositol-P-ceramide D (C26) [Golgi apparatus] + diglyceride (1-18:0, 2-18:1) [gm]
   Genes: O13994 and Q10142
   Evidence: PMID 18296751, 9092515

90. IPC synthase (PI (1-18:1, 2-18:1) ceramide-4 (C26)), EC 2.-.-.-
   ceramide-4 (C26) [Golgi apparatus] + 1-phosphatidyl-1D-myo-inositol (1-18:1, 2-18:1) [gm] -> inositol-P-ceramide D (C26) [Golgi apparatus] + diglyceride (1-18:1, 2-18:1) [gm]
   Genes: O13994 and Q10142
   Evidence: PMID 18296751, 9092515

Genes: Q09875, Q10323, Q9UT67, O13994, Q10142